Cyanoamino acid metabolism - Limosilactobacillus reuteri I5007
KEGG pathway lrt00460
Organism: Limosilactobacillus reuteri I5007 (Prokaryotes > Bacteria > Bacilli > Limosilactobacillus)
Genes are placed on KEGG's reference pathway by orthology. The organism may not use every step.
Class: Metabolism > Metabolism of other amino acids

## Reactions
- L-Aspartate => L-Asparagine. ATP + L-Aspartate + Ammonia <=> AMP + Diphosphate + L-Asparagine (R00483, EC 6.3.1.1). Catalysed by aspartate--ammonia ligase: LRI_0146.
- L-Asparagine => L-Aspartate. L-Asparagine + H2O <=> L-Aspartate + Ammonia (R00485, EC 3.5.1.1). Catalysed by L-asparaginase: LRI_0128.
- Glycine <=> L-Serine. 5,10-Methylenetetrahydrofolate + Glycine + H2O <=> Tetrahydrofolate + L-Serine (R00945, EC 2.1.2.1). Catalysed by glycine hydroxymethyltransferase: glyA (LRI_1463).
